Pathway: Biosynthesis of secondary metabolites - Sphingobacterium bambusae (part 1 of 2)
KEGG pathway sbam01110
Organism: Sphingobacterium bambusae (Prokaryotes > Bacteria > Bacteroidota > Sphingobacterium)
Projected from a reference pathway through KEGG orthologs, so not all of it need apply to this organism.
Only part of this genome's gene assignments is listed here.
Class: Pathway map

## Histidine biosynthesis, PRPP => histidine (module M00026, complete in this genome)
(1) 5-Phospho-alpha-D-ribose 1-diphosphate <=> 1-(5-Phospho-D-ribosyl)-ATP. 1-(5-Phospho-D-ribosyl)-ATP + Diphosphate <=> ATP + 5-Phospho-alpha-D-ribose 1-diphosphate (R01071, EC 2.4.2.17). Catalysed by ATP phosphoribosyltransferase: hisG (SCB77_04285).
(2) 1-(5-Phospho-D-ribosyl)-ATP <=> Phosphoribosyl-AMP. 1-(5-Phospho-D-ribosyl)-ATP + H2O <=> Phosphoribosyl-AMP + Diphosphate (R04035, EC 3.6.1.31). Catalysed by phosphoribosyl-AMP cyclohydrolase / phosphoribosyl-ATP pyrophosphohydrolase: hisIE (SCB77_08375).
(3) Phosphoribosyl-AMP <=> 5-(5-Phospho-D-ribosylaminoformimino)-1-(5-phosphoribosyl)-imidazole-4-carboxamide. Phosphoribosyl-AMP + H2O <=> 5-(5-Phospho-D-ribosylaminoformimino)-1-(5-phosphoribosyl)-imidazole-4-carboxamide (R04037, EC 3.5.4.19). Catalysed by phosphoribosyl-AMP cyclohydrolase / phosphoribosyl-ATP pyrophosphohydrolase: hisIE.
(4) 5-(5-Phospho-D-ribosylaminoformimino)-1-(5-phosphoribosyl)-imidazole-4-carboxamide <=> N-(5'-Phospho-D-1'-ribulosylformimino)-5-amino-1-(5''-phospho-D-ribosyl)-4-imidazolecarboxamide. Reaction R04640.
(5) N-(5'-Phospho-D-1'-ribulosylformimino)-5-amino-1-(5''-phospho-D-ribosyl)-4-imidazolecarboxamide <=> D-erythro-1-(Imidazol-4-yl)glycerol 3-phosphate. N-(5'-Phospho-D-1'-ribulosylformimino)-5-amino-1-(5''-phospho-D-ribosyl)-4-imidazolecarboxamide + L-Glutamine <=> D-erythro-1-(Imidazol-4-yl)glycerol 3-phosphate + 1-(5'-Phosphoribosyl)-5-amino-4-imidazolecarboxamide + L-Glutamate (R04558, EC 4.3.2.10). Catalysed by imidazole glycerol-phosphate synthase subunit HisF: hisF (SCB77_08380); imidazole glycerol-phosphate synthase subunit HisH: hisH (SCB77_08390).
(6) D-erythro-1-(Imidazol-4-yl)glycerol 3-phosphate <=> 3-(Imidazol-4-yl)-2-oxopropyl phosphate. D-erythro-1-(Imidazol-4-yl)glycerol 3-phosphate <=> 3-(Imidazol-4-yl)-2-oxopropyl phosphate + H2O (R03457, EC 4.2.1.19). Catalysed by imidazoleglycerol-phosphate dehydratase / histidinol-phosphatase: hisB (SCB77_08395).
(7) 3-(Imidazol-4-yl)-2-oxopropyl phosphate <=> L-Histidinol phosphate. L-Histidinol phosphate + 2-Oxoglutarate <=> 3-(Imidazol-4-yl)-2-oxopropyl phosphate + L-Glutamate (R03243, EC 2.6.1.9). Catalysed by histidinol-phosphate aminotransferase: SCB77_22585.
(8) L-Histidinol phosphate <=> L-Histidinol. L-Histidinol phosphate + H2O <=> L-Histidinol + Orthophosphate (R03013, EC 3.1.3.15). Catalysed by imidazoleglycerol-phosphate dehydratase / histidinol-phosphatase: hisB.
(9) L-Histidinol <=> L-Histidinal. L-Histidinol + NAD+ <=> L-Histidinal + NADH + H+ (R03012, EC 1.1.1.23). Catalysed by histidinol dehydrogenase: hisD (SCB77_04290).
(10) L-Histidinal <=> L-Histidine. L-Histidinal + H2O + NAD+ <=> L-Histidine + NADH + H+ (R01163, EC 1.1.1.23). Catalysed by histidinol dehydrogenase: hisD.

## Heme biosynthesis, plants and bacteria, glutamate => heme (module M00121, complete in this genome)
(1) L-Glutamate <=> L-Glutamyl-tRNA(Glu). tRNA(Glu) + L-Glutamate + ATP <=> L-Glutamyl-tRNA(Glu) + Diphosphate + AMP (R05578, EC 6.1.1.17). Catalysed by glutamyl-tRNA synthetase: gltX (SCB77_10005).
(2) L-Glutamyl-tRNA(Glu) <=> (S)-4-Amino-5-oxopentanoate. L-Glutamyl-tRNA(Glu) + NADPH + H+ <=> (S)-4-Amino-5-oxopentanoate + tRNA(Glu) + NADP+ (R04109, EC 1.2.1.70). Catalysed by glutamyl-tRNA reductase: hemA (SCB77_15060).
(3) (S)-4-Amino-5-oxopentanoate <=> 5-Aminolevulinate. 5-Aminolevulinate <=> (S)-4-Amino-5-oxopentanoate (R02272, EC 5.4.3.8). Catalysed by glutamate-1-semialdehyde 2,1-aminomutase: hemL (SCB77_15045).
(4) 5-Aminolevulinate <=> Porphobilinogen. 2 5-Aminolevulinate <=> Porphobilinogen + 2 H2O (R00036, EC 4.2.1.24). Catalysed by porphobilinogen synthase: hemB (SCB77_15050).
(5) Porphobilinogen <=> Hydroxymethylbilane. 4 Porphobilinogen + H2O <=> Hydroxymethylbilane + 4 Ammonia (R00084, EC 2.5.1.61). Catalysed by hydroxymethylbilane synthase: hemC (SCB77_15055).
(6) Hydroxymethylbilane <=> Uroporphyrinogen III. Reaction R03165.
(7) Uroporphyrinogen III <=> Coproporphyrinogen III. Uroporphyrinogen III <=> Coproporphyrinogen III + 4 CO2 (R03197, EC 4.1.1.37). Catalysed by uroporphyrinogen decarboxylase: hemE (SCB77_07080).
(8) Coproporphyrinogen III <=> Protoporphyrinogen IX. Coproporphyrinogen III + Oxygen <=> Protoporphyrinogen IX + 2 CO2 + 2 H2O (R03220, EC 1.3.3.3). Catalysed by coproporphyrinogen III oxidase: hemF (SCB77_00645). Alternatively: Coproporphyrinogen III + 2 S-Adenosyl-L-methionine <=> Protoporphyrinogen IX + 2 CO2 + 2 L-Methionine + 2 5'-Deoxyadenosine (R06895, EC 1.3.98.3). Catalysed by oxygen-independent coproporphyrinogen III oxidase: hemN (SCB77_06045).
(9) Protoporphyrinogen IX => Protoporphyrin. Reaction R03222 or R09489 or R12605.
(10) Protoporphyrin <=> Heme. Protoporphyrin + Fe2+ <=> Heme + 2 H+ (R00310, EC 4.98.1.1). Catalysed by protoporphyrin/coproporphyrin ferrochelatase: hemH (SCB77_13715).

## Lysine biosynthesis, DAP aminotransferase pathway, aspartate => lysine (module M00527, complete in this genome)
(1) L-Aspartate <=> 4-Phospho-L-aspartate. ATP + L-Aspartate <=> ADP + 4-Phospho-L-aspartate (R00480, EC 2.7.2.4). Catalysed by aspartate kinase: SCB77_20790, SCB77_20900; bifunctional aspartokinase / homoserine dehydrogenase 1: thrA (SCB77_15880).
(2) 4-Phospho-L-aspartate <=> L-Aspartate 4-semialdehyde. L-Aspartate 4-semialdehyde + Orthophosphate + NADP+ <=> 4-Phospho-L-aspartate + NADPH + H+ (R02291, EC 1.2.1.11). Catalysed by aspartate-semialdehyde dehydrogenase: SCB77_12525.
(3) L-Aspartate 4-semialdehyde <=> (2S,4S)-4-Hydroxy-2,3,4,5-tetrahydrodipicolinate. L-Aspartate 4-semialdehyde + Pyruvate <=> (2S,4S)-4-Hydroxy-2,3,4,5-tetrahydrodipicolinate + H2O (R10147, EC 4.3.3.7). Catalysed by 4-hydroxy-tetrahydrodipicolinate synthase: dapA (SCB77_02645), SCB77_09225.
(4) (2S,4S)-4-Hydroxy-2,3,4,5-tetrahydrodipicolinate <=> 2,3,4,5-Tetrahydrodipicolinate. 2,3,4,5-Tetrahydrodipicolinate + NAD+ + H2O <=> (2S,4S)-4-Hydroxy-2,3,4,5-tetrahydrodipicolinate + NADH + H+ (R04198, EC 1.17.1.8). Catalysed by 4-hydroxy-tetrahydrodipicolinate reductase: dapB (SCB77_12765). Alternatively: 2,3,4,5-Tetrahydrodipicolinate + NADP+ + H2O <=> (2S,4S)-4-Hydroxy-2,3,4,5-tetrahydrodipicolinate + NADPH + H+ (R04199, EC 1.17.1.8). Catalysed by 4-hydroxy-tetrahydrodipicolinate reductase: dapB.
(5) 2,3,4,5-Tetrahydrodipicolinate <=> LL-2,6-Diaminoheptanedioate. LL-2,6-Diaminoheptanedioate + 2-Oxoglutarate <=> 2,3,4,5-Tetrahydrodipicolinate + L-Glutamate + H2O (R07613, EC 2.6.1.83). Catalysed by LL-diaminopimelate aminotransferase: SCB77_04270.
(6) LL-2,6-Diaminoheptanedioate <=> meso-2,6-Diaminoheptanedioate (R02735, EC 5.1.1.7). Catalysed by diaminopimelate epimerase: dapF (SCB77_09850).
(7) meso-2,6-Diaminoheptanedioate <=> L-Lysine. meso-2,6-Diaminoheptanedioate <=> L-Lysine + CO2 (R00451, EC 4.1.1.20). Catalysed by diaminopimelate decarboxylase: SCB77_16535, lysA (SCB77_20905).

## Valine/isoleucine biosynthesis, pyruvate => valine / 2-oxobutanoate => isoleucine (module M00019, complete in this genome)
(1) Pyruvate <=> (S)-2-Acetolactate. (S)-2-Acetolactate + CO2 <=> 2 Pyruvate (R00226, EC 2.2.1.6). Catalysed by acetolactate synthase I/II/III large subunit: ilvB (SCB77_09375); acetolactate synthase I/III small subunit: ilvN (SCB77_09385).
(2) (S)-2-Acetolactate <=> 3-Hydroxy-3-methyl-2-oxobutanoic acid (R05071, EC 1.1.1.86). Catalysed by ketol-acid reductoisomerase: ilvC (SCB77_09395).
(3) 3-Hydroxy-3-methyl-2-oxobutanoic acid <=> (R)-2,3-Dihydroxy-3-methylbutanoate. (R)-2,3-Dihydroxy-3-methylbutanoate + NADP+ <=> 3-Hydroxy-3-methyl-2-oxobutanoic acid + NADPH + H+ (R04440, EC 1.1.1.86). Catalysed by ketol-acid reductoisomerase: ilvC.
* Alternative to steps 2-3: (S)-2-Acetolactate => (R)-2,3-Dihydroxy-3-methylbutanoate. (R)-2,3-Dihydroxy-3-methylbutanoate + NADP+ <=> (S)-2-Acetolactate + NADPH + H+ (R04439, EC 1.1.1.86). Catalysed by ketol-acid reductoisomerase: ilvC.
(4) (R)-2,3-Dihydroxy-3-methylbutanoate <=> 3-Methyl-2-oxobutanoic acid. (R)-2,3-Dihydroxy-3-methylbutanoate <=> 3-Methyl-2-oxobutanoic acid + H2O (R04441, EC 4.2.1.9). Catalysed by dihydroxy-acid dehydratase: ilvD (SCB77_09370).
(5) 3-Methyl-2-oxobutanoic acid <=> L-Valine. Reaction R01214.
(6) New starting compound: 2-Oxobutanoate <=> (S)-2-Aceto-2-hydroxybutanoate. Pyruvate + 2-Oxobutanoate <=> (S)-2-Aceto-2-hydroxybutanoate + CO2 (R08648, EC 2.2.1.6). Catalysed by acetolactate synthase I/II/III large subunit: ilvB; acetolactate synthase I/III small subunit: ilvN.
(7) (S)-2-Aceto-2-hydroxybutanoate <=> (R)-3-Hydroxy-3-methyl-2-oxopentanoate (R05069, EC 1.1.1.86). Catalysed by ketol-acid reductoisomerase: ilvC.
(8) (R)-3-Hydroxy-3-methyl-2-oxopentanoate <=> (R)-2,3-Dihydroxy-3-methylpentanoate. (R)-2,3-Dihydroxy-3-methylpentanoate + NADP+ <=> (R)-3-Hydroxy-3-methyl-2-oxopentanoate + NADPH + H+ (R05068, EC 1.1.1.86). Catalysed by ketol-acid reductoisomerase: ilvC.
(9) (R)-2,3-Dihydroxy-3-methylpentanoate <=> (S)-3-Methyl-2-oxopentanoic acid. (R)-2,3-Dihydroxy-3-methylpentanoate <=> (S)-3-Methyl-2-oxopentanoic acid + H2O (R05070, EC 4.2.1.9). Catalysed by dihydroxy-acid dehydratase: ilvD.
(10) (S)-3-Methyl-2-oxopentanoic acid <=> L-Isoleucine. Reaction R02199.

## C5 isoprenoid biosynthesis, non-mevalonate pathway (module M00096, complete in this genome)
(1) D-Glyceraldehyde 3-phosphate + Pyruvate <=> 1-Deoxy-D-xylulose 5-phosphate. Pyruvate + D-Glyceraldehyde 3-phosphate <=> 1-Deoxy-D-xylulose 5-phosphate + CO2 (R05636, EC 2.2.1.7). Catalysed by 1-deoxy-D-xylulose-5-phosphate synthase: dxs (SCB77_11635).
(2) 1-Deoxy-D-xylulose 5-phosphate <=> 2-C-Methyl-D-erythritol 4-phosphate. Reaction R05688.
(3) 2-C-Methyl-D-erythritol 4-phosphate <=> 4-(Cytidine 5'-diphospho)-2-C-methyl-D-erythritol. 2-C-Methyl-D-erythritol 4-phosphate + CTP <=> 4-(Cytidine 5'-diphospho)-2-C-methyl-D-erythritol + Diphosphate (R05633, EC 2.7.7.60). Catalysed by 2-C-methyl-D-erythritol 4-phosphate cytidylyltransferase: SCB77_05055.
(4) 4-(Cytidine 5'-diphospho)-2-C-methyl-D-erythritol <=> 2-Phospho-4-(cytidine 5'-diphospho)-2-C-methyl-D-erythritol. 4-(Cytidine 5'-diphospho)-2-C-methyl-D-erythritol + ATP <=> 2-Phospho-4-(cytidine 5'-diphospho)-2-C-methyl-D-erythritol + ADP (R05634, EC 2.7.1.148). Catalysed by 4-diphosphocytidyl-2-C-methyl-D-erythritol kinase: ispE (SCB77_01870).
(5) 2-Phospho-4-(cytidine 5'-diphospho)-2-C-methyl-D-erythritol <=> 2-C-Methyl-D-erythritol 2,4-cyclodiphosphate. 2-Phospho-4-(cytidine 5'-diphospho)-2-C-methyl-D-erythritol <=> 2-C-Methyl-D-erythritol 2,4-cyclodiphosphate + CMP (R05637, EC 4.6.1.12). Catalysed by 2-C-methyl-D-erythritol 2,4-cyclodiphosphate synthase: ispF (SCB77_15310).
(6) 2-C-Methyl-D-erythritol 2,4-cyclodiphosphate <=> 1-Hydroxy-2-methyl-2-butenyl 4-diphosphate. 2-C-Methyl-D-erythritol 2,4-cyclodiphosphate + 2 Reduced ferredoxin <=> 1-Hydroxy-2-methyl-2-butenyl 4-diphosphate + H2O + 2 Oxidized ferredoxin (R08689, EC 1.17.7.1). Catalysed by (E)-4-hydroxy-3-methylbut-2-enyl-diphosphate synthase: ispG (SCB77_07250). Alternatively: 1-Hydroxy-2-methyl-2-butenyl 4-diphosphate + H2O + Oxidized flavodoxin <=> 2-C-Methyl-D-erythritol 2,4-cyclodiphosphate + Reduced flavodoxin (R10859, EC 1.17.7.3). Catalysed by (E)-4-hydroxy-3-methylbut-2-enyl-diphosphate synthase: ispG.
(7) 1-Hydroxy-2-methyl-2-butenyl 4-diphosphate <=> Isopentenyl diphosphate. Reaction R05884.
(8) Isopentenyl diphosphate <=> Dimethylallyl diphosphate (R01123, EC 5.3.3.2). Catalysed by isopentenyl-diphosphate Delta-isomerase: idi (SCB77_19230).

## Threonine biosynthesis, aspartate => homoserine => threonine (module M00018, complete in this genome)
(1) L-Aspartate <=> 4-Phospho-L-aspartate. Reaction R00480 (SCB77_20790, SCB77_20900, thrA), as in step 1 of module M00527.
(2) 4-Phospho-L-aspartate <=> L-Aspartate 4-semialdehyde. Reaction R02291 (SCB77_12525), as in step 2 of module M00527.
(3) L-Aspartate 4-semialdehyde <=> L-Homoserine. L-Homoserine + NAD+ <=> L-Aspartate 4-semialdehyde + NADH + H+ (R01773, EC 1.1.1.3). Catalysed by homoserine dehydrogenase: SCB77_20255; bifunctional aspartokinase / homoserine dehydrogenase 1: thrA. Alternatively: L-Homoserine + NADP+ <=> L-Aspartate 4-semialdehyde + NADPH + H+ (R01775, EC 1.1.1.3). Catalysed by homoserine dehydrogenase: SCB77_20255; bifunctional aspartokinase / homoserine dehydrogenase 1: thrA.
(4) L-Homoserine <=> O-Phospho-L-homoserine. ATP + L-Homoserine <=> ADP + O-Phospho-L-homoserine (R01771, EC 2.7.1.39). Catalysed by homoserine kinase: SCB77_15885.
(5) O-Phospho-L-homoserine <=> L-Threonine. O-Phospho-L-homoserine + H2O <=> L-Threonine + Orthophosphate (R01466, EC 4.2.3.1). Catalysed by threonine synthase: thrC (SCB77_15890).

## Tryptophan biosynthesis, chorismate => tryptophan (module M00023, complete in this genome)
(1) Chorismate <=> Anthranilate. Chorismate + Ammonia <=> Anthranilate + Pyruvate + H2O (R00985, EC 4.1.3.27). Catalysed by anthranilate synthase component I: SCB77_14335. Alternatively: Chorismate + L-Glutamine <=> Anthranilate + Pyruvate + L-Glutamate (R00986, EC 4.1.3.27). Catalysed by anthranilate synthase component I: SCB77_14335.
(2) Anthranilate <=> N-(5-Phospho-D-ribosyl)anthranilate. N-(5-Phospho-D-ribosyl)anthranilate + Diphosphate <=> Anthranilate + 5-Phospho-alpha-D-ribose 1-diphosphate (R01073, EC 2.4.2.18). Catalysed by anthranilate phosphoribosyltransferase: trpD (SCB77_07765).
(3) N-(5-Phospho-D-ribosyl)anthranilate <=> 1-(2-Carboxyphenylamino)-1-deoxy-D-ribulose 5-phosphate. Reaction R03509.
(4) 1-(2-Carboxyphenylamino)-1-deoxy-D-ribulose 5-phosphate <=> Indoleglycerol phosphate. 1-(2-Carboxyphenylamino)-1-deoxy-D-ribulose 5-phosphate <=> Indoleglycerol phosphate + CO2 + H2O (R03508, EC 4.1.1.48). Catalysed by indole-3-glycerol phosphate synthase: trpC (SCB77_14320).
(5) Indoleglycerol phosphate <=> L-Tryptophan. L-Serine + Indoleglycerol phosphate <=> L-Tryptophan + D-Glyceraldehyde 3-phosphate + H2O (R02722, EC 4.2.1.20). Catalysed by tryptophan synthase alpha chain: trpA (SCB77_07780); tryptophan synthase beta chain: trpB (SCB77_07775).

## dTDP-L-Rha biosynthesis, Glc-1P => dTDP-L-Rha (module M00793, complete in this genome)
(1) D-Glucose 1-phosphate <=> dTDP-glucose. dTTP + D-Glucose 1-phosphate <=> Diphosphate + dTDP-glucose (R02328, EC 2.7.7.24). Catalysed by glucose-1-phosphate thymidylyltransferase: rfbA (SCB77_12835).
(2) dTDP-glucose <=> dTDP-4-oxo-6-deoxy-D-glucose. dTDP-glucose <=> dTDP-4-oxo-6-deoxy-D-glucose + H2O (R06513, EC 4.2.1.46). Catalysed by dTDP-glucose 4,6-dehydratase: rfbB (SCB77_12820), SCB77_13780.
(3) dTDP-4-oxo-6-deoxy-D-glucose <=> dTDP-4-dehydro-beta-L-rhamnose (R06514, EC 5.1.3.13). Catalysed by dTDP-4-dehydrorhamnose 3,5-epimerase: rfbC (SCB77_12825).
(4) dTDP-4-dehydro-beta-L-rhamnose <=> dTDP-L-rhamnose. dTDP-L-rhamnose + NADP+ <=> dTDP-4-dehydro-beta-L-rhamnose + NADPH + H+ (R02777, EC 1.1.1.133). Catalysed by dTDP-4-dehydrorhamnose reductase: SCB77_07690, rfbD (SCB77_12830).

## Leucine biosynthesis, 2-oxoisovalerate => 2-oxoisocaproate (module M00432, complete in this genome)
(1) 3-Methyl-2-oxobutanoic acid + Acetyl-CoA <=> alpha-Isopropylmalate. Reaction R01213.
(2) alpha-Isopropylmalate <=> (2R,3S)-3-Isopropylmalate. alpha-Isopropylmalate <=> 2-Isopropylmaleate + H2O (R03968, EC 4.2.1.33). Catalysed by 3-isopropylmalate/(R)-2-methylmalate dehydratase large subunit: leuC (SCB77_09400); 3-isopropylmalate/(R)-2-methylmalate dehydratase small subunit: leuD (SCB77_09405). Then: (2R,3S)-3-Isopropylmalate <=> 2-Isopropylmaleate + H2O (R04001, EC 4.2.1.33). Catalysed by 3-isopropylmalate/(R)-2-methylmalate dehydratase large subunit: leuC; 3-isopropylmalate/(R)-2-methylmalate dehydratase small subunit: leuD.
(3) (2R,3S)-3-Isopropylmalate => 4-Methyl-2-oxopentanoate. (2R,3S)-3-Isopropylmalate + NAD+ <=> (2S)-2-Isopropyl-3-oxosuccinate + NADH + H+ (R04426, EC 1.1.1.85). Catalysed by 3-isopropylmalate dehydrogenase: leuB (SCB77_09415). Then: 4-Methyl-2-oxopentanoate + CO2 <=> (2S)-2-Isopropyl-3-oxosuccinate (R01652). Non-enzymatic.

## Phenylalanine biosynthesis, chorismate => phenylpyruvate => phenylalanine (module M00024, complete in this genome)
(1) Chorismate <=> Prephenate (R01715, EC 5.4.99.5). Catalysed by chorismate mutase: SCB77_04920.
(2) Prephenate <=> Phenylpyruvate. Reaction R01373.
(3) Phenylpyruvate <=> L-Phenylalanine. L-Phenylalanine + 2-Oxoglutarate <=> Phenylpyruvate + L-Glutamate (R00694, EC 2.6.1.1, 2.6.1.9). Catalysed by aspartate aminotransferase: SCB77_18755, SCB77_20165; histidinol-phosphate aminotransferase: SCB77_22585.

## Ornithine-ammonia cycle (module M00978, partly present)
(1) Ammonia <=> L-Glutamine. ATP + L-Glutamate + Ammonia <=> ADP + Orthophosphate + L-Glutamine (R00253, EC 6.3.1.2). Catalysed by glutamine synthetase: SCB77_19010.
(2) L-Glutamine <=> Carbamoyl phosphate. 2 ATP + L-Glutamine + HCO3- + H2O <=> 2 ADP + Orthophosphate + L-Glutamate + Carbamoyl phosphate (R00575, EC 6.3.5.5). Catalysed by carbamoyl-phosphate synthase large subunit: carB (SCB77_15195); carbamoyl-phosphate synthase small subunit: carA (SCB77_06180).
(3) Carbamoyl phosphate <=> L-Citrulline. Reaction R01398.
(4) L-Citrulline <=> N-(L-Arginino)succinate. ATP + L-Citrulline + L-Aspartate <=> AMP + Diphosphate + N-(L-Arginino)succinate (R01954, EC 6.3.4.5). Catalysed by argininosuccinate synthase: argG (SCB77_15025).
(5) N-(L-Arginino)succinate <=> L-Arginine. N-(L-Arginino)succinate <=> Fumarate + L-Arginine (R01086, EC 4.3.2.1). Catalysed by argininosuccinate lyase: argH (SCB77_15090).
(6) L-Arginine <=> CO2 + Ammonia. Reaction R13308.

## Trehalose biosynthesis, D-glucose-1P => trehalose (module M00565, partly present)
(1) D-Glucose 1-phosphate <=> ADP-glucose. Reaction R00948.
(2) ADP-glucose <=> Amylose. Reaction R02421.
(3) Amylose <=> Starch (R02110, EC 2.4.1.18). Catalysed by 1,4-alpha-glucan branching enzyme: glgB (SCB77_18740).
(4) Starch <=> Maltodextrin. Starch + n H2O <=> (n+1) Maltodextrin (R11261, EC 3.2.1.68). Catalysed by isoamylase: glgX (SCB77_20565).
(5) Maltodextrin <=> 1-alpha-D-[(1->4)-alpha-D-Glucosyl](n-1)-alpha-D-glucopyranoside. Reaction R01824.
(6) 1-alpha-D-[(1->4)-alpha-D-Glucosyl](n-1)-alpha-D-glucopyranoside <=> alpha,alpha-Trehalose. 1-alpha-D-[(1->4)-alpha-D-Glucosyl](n-1)-alpha-D-glucopyranoside + H2O <=> alpha,alpha-Trehalose + Maltodextrin (R11256, EC 3.2.1.141). Catalysed by maltooligosyltrehalose trehalohydrolase: treZ (SCB77_20560).

## Further reactions
* 15-cis-Phytoene <=> all-trans-Phytofluene. 15-cis-Phytoene + Acceptor <=> all-trans-Phytofluene + Reduced acceptor (R09692, EC 1.3.99.28, 1.3.99.29, 1.3.99.31). Catalysed by phytoene desaturase: crtI (SCB77_19200).
* all-trans-Phytofluene <=> all-trans-zeta-Carotene. all-trans-Phytofluene + Acceptor <=> all-trans-zeta-Carotene + Reduced acceptor (R04787, EC 1.3.99.28, 1.3.99.29, 1.3.99.31). Catalysed by phytoene desaturase: crtI.
* all-trans-zeta-Carotene <=> all-trans-Neurosporene. all-trans-zeta-Carotene + Reduced acceptor + Oxygen <=> all-trans-Neurosporene + 2 H2O + Acceptor (R04798, EC 1.3.99.26, 1.3.99.28, 1.3.99.31). Catalysed by phytoene desaturase: crtI.
* all-trans-Neurosporene <=> Lycopene. all-trans-Neurosporene + Reduced acceptor + Oxygen <=> Lycopene + Acceptor + 2 H2O (R04800, EC 1.3.99.26, 1.3.99.31). Catalysed by phytoene desaturase: crtI.
* 1,4-Dihydroxy-2-naphthoyl-CoA <=> 1,4-Dihydroxy-2-naphthoate. 1,4-Dihydroxy-2-naphthoyl-CoA + H2O <=> 1,4-Dihydroxy-2-naphthoate + CoA (R07262, EC 3.1.2.28). Catalysed by 1,4-dihydroxy-2-naphthoyl-CoA hydrolase: SCB77_10020.
* Glycine <=> L-Serine. 5,10-Methylenetetrahydrofolate + Glycine + H2O <=> Tetrahydrofolate + L-Serine (R00945, EC 2.1.2.1). Catalysed by glycine hydroxymethyltransferase: glyA (SCB77_07655).
* Glycine <=> Ammonia. Glycine + Tetrahydrofolate + NAD+ <=> 5,10-Methylenetetrahydrofolate + Ammonia + CO2 + NADH + H+ (R01221, EC 1.4.1.27). Catalysed by glycine cleavage system P protein (glycine dehydrogenase): gcvP (SCB77_11395); dihydrolipoyl dehydrogenase: lpdA (SCB77_07835), lpdA (SCB77_07850); glycine cleavage system T protein (aminomethyltransferase): gcvT (SCB77_11490); glycine cleavage system H protein: gcvH (SCB77_11760).
* GTP <=> 2,5-Diamino-6-(5-phospho-D-ribosylamino)pyrimidin-4(3H)-one. GTP + 4 H2O <=> Formate + 2,5-Diamino-6-(5-phospho-D-ribosylamino)pyrimidin-4(3H)-one + 2 Orthophosphate (R00425, EC 3.5.4.25). Catalysed by 3,4-dihydroxy 2-butanone 4-phosphate synthase / GTP cyclohydrolase II: SCB77_07040.
* 2,5-Diamino-6-(5-phospho-D-ribosylamino)pyrimidin-4(3H)-one <=> 5-Amino-6-(5'-phosphoribosylamino)uracil. 2,5-Diamino-6-(5-phospho-D-ribosylamino)pyrimidin-4(3H)-one + H2O <=> 5-Amino-6-(5'-phosphoribosylamino)uracil + Ammonia (R03459, EC 3.5.4.26). Catalysed by diaminohydroxyphosphoribosylaminopyrimidine deaminase / 5-amino-6-(5-phosphoribosylamino)uracil reductase: ribD (SCB77_05150).
* 5-Amino-6-(5'-phosphoribosylamino)uracil <=> 5-Amino-6-(5'-phospho-D-ribitylamino)uracil. 5-Amino-6-(5'-phospho-D-ribitylamino)uracil + NADP+ <=> 5-Amino-6-(5'-phosphoribosylamino)uracil + NADPH + H+ (R03458, EC 1.1.1.193). Catalysed by diaminohydroxyphosphoribosylaminopyrimidine deaminase / 5-amino-6-(5-phosphoribosylamino)uracil reductase: ribD.
* D-Ribulose 5-phosphate <=> L-3,4-Dihydroxybutan-2-one 4-phosphate. D-Ribulose 5-phosphate <=> L-3,4-Dihydroxybutan-2-one 4-phosphate + Formate (R07281, EC 4.1.99.12). Catalysed by 3,4-dihydroxy 2-butanone 4-phosphate synthase / GTP cyclohydrolase II: SCB77_07040.
* 5-Amino-6-(1-D-ribitylamino)uracil + L-3,4-Dihydroxybutan-2-one 4-phosphate <=> 6,7-Dimethyl-8-(D-ribityl)lumazine. 5-Amino-6-(1-D-ribitylamino)uracil + L-3,4-Dihydroxybutan-2-one 4-phosphate <=> 6,7-Dimethyl-8-(D-ribityl)lumazine + 2 H2O + Orthophosphate (R04457, EC 2.5.1.78). Catalysed by 6,7-dimethyl-8-ribityllumazine synthase: ribH (SCB77_14115).
* Riboflavin <=> FMN. ATP + Riboflavin <=> ADP + FMN (R00549, EC 2.7.1.26). Catalysed by riboflavin kinase / FMN adenylyltransferase: SCB77_20980.
* FMN <=> FAD. ATP + FMN <=> Diphosphate + FAD (R00161, EC 2.7.7.2). Catalysed by riboflavin kinase / FMN adenylyltransferase: SCB77_20980.
* Demethylmenaquinol <=> Menaquinol. Demethylmenaquinol + S-Adenosyl-L-methionine <=> Menaquinol + S-Adenosyl-L-homocysteine (R09736, EC 2.1.1.163). Catalysed by demethylmenaquinone methyltransferase / 2-methoxy-6-polyprenyl-1,4-benzoquinol methylase: ubiE (SCB77_17885).
* 4-Hydroxy-3-polyprenylbenzoate <=> 2-Polyprenylphenol. 2-Polyprenylphenol + CO2 <=> 4-Hydroxy-3-polyprenylbenzoate (R04985, EC 4.1.1.98). Catalysed by 4-hydroxy-3-polyprenylbenzoate decarboxylase: SCB77_17445.
* 2-Methoxy-6-all-trans-polyprenyl-1,4-benzoquinol <=> 5-Methoxy-2-methyl-3-(all-trans-polyprenyl)benzene-1,4-diol. S-Adenosyl-L-methionine + 2-Methoxy-6-all-trans-polyprenyl-1,4-benzoquinol <=> S-Adenosyl-L-homocysteine + 5-Methoxy-2-methyl-3-(all-trans-polyprenyl)benzene-1,4-diol (R09737, EC 2.1.1.201). Catalysed by demethylmenaquinone methyltransferase / 2-methoxy-6-polyprenyl-1,4-benzoquinol methylase: ubiE.
* 3,4-Dihydroxy-L-phenylalanine <=> 4,5-seco-Dopa. 3,4-Dihydroxy-L-phenylalanine + Oxygen <=> 4,5-seco-Dopa (R08836, EC 1.13.11.-). Catalysed by 4,5-DOPA dioxygenase extradiol: ygiD (SCB77_01955).
* D-Fructose 6-phosphate <=> D-Mannose 6-phosphate. D-Mannose 6-phosphate <=> D-Fructose 6-phosphate (R00772, EC 5.3.1.8). Catalysed by mannose-6-phosphate isomerase: SCB77_07205.
* D-Mannose 6-phosphate <=> D-Mannose 1-phosphate (R01818, EC 5.4.2.8). Catalysed by phosphomannomutase: glmM (SCB77_20100).
* D-Mannose 1-phosphate <=> GDP-mannose. GTP + D-Mannose 1-phosphate <=> Diphosphate + GDP-mannose (R00885, EC 2.7.7.13). Catalysed by mannose-1-phosphate guanylyltransferase: SCB77_13140.
* Uroporphyrinogen III <=> Precorrin 2. 2 S-Adenosyl-L-methionine + Uroporphyrinogen III <=> 2 S-Adenosyl-L-homocysteine + Precorrin 2 (R03194, EC 2.1.1.107). Catalysed by uroporphyrin-III C-methyltransferase: cobA (SCB77_22625), cobA (SCB77_23055).
* Indoleglycerol phosphate <=> Indole. Indoleglycerol phosphate <=> Indole + D-Glyceraldehyde 3-phosphate (R02340, EC 4.2.1.20). Catalysed by tryptophan synthase alpha chain: trpA; tryptophan synthase beta chain: trpB.
* L-Methionine <=> S-Adenosyl-L-methionine. Orthophosphate + Diphosphate + S-Adenosyl-L-methionine <=> ATP + L-Methionine + H2O (R00177, EC 2.5.1.6). Catalysed by S-adenosylmethionine synthetase: metK (SCB77_10195).
